AGORA2 Staphylococcus aureus subsp aureus 21189: Transport, extracellular (part 2 of 2)
Organism: Staphylococcus aureus subsp aureus 21189
191 reactions and 147 genes.

89. Glycyl-L-proline transport via ABC system (GLYPROabc)
   ATP [cytosol] + Glycylproline [extracellular space] + H2O [cytosol] -> ADP [cytosol] + Glycylproline [cytosol] + H+ [cytosol] + phosphate [cytosol]
   Genes: (SA21189_RS06745 or SA21189_RS06765) or (SA21189_RS06775 or SA21189_RS06735) or (SA21189_RS06750 or SA21189_RS06770) or SA21189_RS13470 or (SA21189_RS06755 or SA21189_RS04985 or SA21189_RS06760)

90. Glycyl-L-tyrosine transport via ABC system (GLYTYRabc)
   ATP [cytosol] + Glycyl-L-tyrosine [extracellular space] + H2O [cytosol] -> ADP [cytosol] + Glycyl-L-tyrosine [cytosol] + H+ [cytosol] + phosphate [cytosol]
   Genes: (SA21189_RS06765 or SA21189_RS06745) or (SA21189_RS06735 or SA21189_RS06775) or (SA21189_RS06750 or SA21189_RS06770) or SA21189_RS13470 or (SA21189_RS06760 or SA21189_RS04985 or SA21189_RS06755)

91. Glycine Reversible Transport via Proton Symport (GLYt2r)
   Glycine [extracellular space] + H+ [extracellular space] <-> Glycine [cytosol] + H+ [cytosol]
   Genes: 904725.3.1538_7.peg or 904725.3.1859_7.peg

92. H2O Transport via Diffusion (H2Ot)
   H2O [extracellular space] <-> H2O [cytosol]

93. h2s transport (diffusion) (H2St)
   Hydrogen sulfide [extracellular space] <-> Hydrogen sulfide [cytosol]

94. Heme transport via ABC system (HEMEti), EC 3.6.3.41
   ATP [cytosol] + H2O [cytosol] + Protoheme [extracellular space] -> ADP [cytosol] + H+ [cytosol] + Protoheme [cytosol] + phosphate [cytosol]
   Genes: SA21189_RS06330 and (SA21189_RS06320 or SA21189_RS06525 or SA21189_RS05560) and SA21189_RS06325

95. Mercury (Hg+2) ABC transporter (HG2abc)
   ATP [cytosol] + H2O [cytosol] + Hg2+ [cytosol] -> ADP [cytosol] + H+ [cytosol] + Hg2+ [extracellular space] + phosphate [cytosol]
   Genes: SA21189_RS09380

96. Transport of L-Histidine by Y+ Transporter (HISCAT1)
   L-histidine [cytosol] <-> L-histidine [extracellular space]
   Genes: 904725.3.1542_16.peg

97. Hydroxymethylpyrimidine transport via ABC (HMPyrABC)
   4-Amino-5-hydroxymethyl-2-methylpyrimidine [extracellular space] + ATP [cytosol] + H2O [cytosol] -> 4-Amino-5-hydroxymethyl-2-methylpyrimidine [cytosol] + ADP [cytosol] + H+ [cytosol] + phosphate [cytosol]
   Genes: 904725.3.702_29.peg

98. L-isoleucine reversible transport via proton symport (ILEt2r)
   H+ [extracellular space] + L-isoleucine [extracellular space] <-> H+ [cytosol] + L-isoleucine [cytosol]
   Genes: SA21189_RS16035 or SA21189_RS05200 or SA21189_RS07710

99. Transport of L-Isoleucine  via Sodium Symport (ILEt4)
   L-isoleucine [extracellular space] + Sodium [extracellular space] -> L-isoleucine [cytosol] + Sodium [cytosol]
   Genes: 904725.3.206_27.peg or 904725.3.2399_27.peg

100. Inosine Transport in via Proton Symport, Reversible (INSt2)
   H+ [extracellular space] + Inosine [extracellular space] <-> H+ [cytosol] + Inosine [cytosol]
   Genes: SA21189_RS07010

101. Lactose transport via PEP:Pyr PTS (LACpts), EC 2.8.3.1
   Lactose [extracellular space] + Phosphoenolpyruvate [cytosol] -> Lactose 6-phosphate [cytosol] + Pyruvate [cytosol]
   Genes: SA21189_RS16130 or SA21189_RS16135 or SA21189_RS16130

102. L-leucine reversible transport via proton symport (LEUt2r)
   H+ [extracellular space] + L-leucine [extracellular space] <-> H+ [cytosol] + L-leucine [cytosol]
   Genes: SA21189_RS16035 or SA21189_RS05200 or SA21189_RS07710

103. Transport of L-Leucine via Sodium Symport (LEUt4)
   L-leucine [extracellular space] + Sodium [extracellular space] -> L-leucine [cytosol] + Sodium [cytosol]
   Genes: 904725.3.206_27.peg or 904725.3.2399_27.peg

104. L-lysine transport out via proton antiport (cytoplasm to extracellular) (LYSt3)
   H+ [extracellular space] + L-lysine [cytosol] -> H+ [cytosol] + L-lysine [extracellular space]
   Genes: SA21189_RS14040

105. L-Lactate Reversible Transport via Proton Symport (L_LACt2r)
   H+ [extracellular space] + L-lactate [extracellular space] <-> H+ [cytosol] + L-lactate [cytosol]
   Genes: SA21189_RS05585 or SA21189_RS12985

106. na1[c]/malate symporter (MALNAt)
   L-malate [extracellular space] + Sodium [extracellular space] <-> L-malate [cytosol] + Sodium [cytosol]
   Genes: SA21189_RS05975

107. L-malate reversible transport via proton symport (MALt2r)
   H+ [extracellular space] + L-malate [extracellular space] <-> H+ [cytosol] + L-malate [cytosol]
   Genes: SA21189_RS05975

108. maltohexaose transport via ABC system (MALTHXabc)
   ATP [cytosol] + H2O [cytosol] + Maltohexaose [extracellular space] -> ADP [cytosol] + H+ [cytosol] + Maltohexaose [cytosol] + phosphate [cytosol]
   Genes: SA21189_RS05090 or SA21189_RS05085 or SA21189_RS05100 or SA21189_RS05095

109. Maltotriose transport via ABC system (MALTTRabc), EC 3.6.3
   ATP [cytosol] + H2O [cytosol] + maltotriose [extracellular space] -> ADP [cytosol] + H+ [cytosol] + maltotriose [cytosol] + phosphate [cytosol]
   Genes: SA21189_RS05090 and SA21189_RS05095 and SA21189_RS05100 and SA21189_RS05085

110. maltose transport via ABC system (MALTabc), EC 3.6.3.19
   ATP [cytosol] + H2O [cytosol] + Maltose [extracellular space] -> ADP [cytosol] + H+ [cytosol] + Maltose [cytosol] + phosphate [cytosol]
   Genes: SA21189_RS05100 or SA21189_RS05100 or (SA21189_RS05085 and SA21189_RS05095 and SA21189_RS05090)

111. maltose transport via PEP:Pyr PTS (MALTpts)
   Maltose [extracellular space] + Phosphoenolpyruvate [cytosol] -> Maltose 6-phosphate [cytosol] + Pyruvate [cytosol]
   Genes: SA21189_RS07615 and unknown gene and SA21189_RS04960 and SA21189_RS04960

112. Mannose-6-phosphate transport via phosphate antiport (MAN6Pt6_2)
   D-Mannose 6-phosphate [extracellular space] + 2 phosphate [cytosol] -> D-Mannose 6-phosphate [cytosol] + 2 phosphate [extracellular space]
   Genes: SA21189_RS05060

113. mannose transport via ABC transporter (MANabc)
   ATP [cytosol] + H2O [cytosol] + D-Mannose [extracellular space] -> ADP [cytosol] + H+ [cytosol] + D-Mannose [cytosol] + phosphate [cytosol]

114. D-mannose transport via PEP:Pyr PTS (MANpts)
   D-Mannose [extracellular space] + Phosphoenolpyruvate [cytosol] -> D-Mannose 6-phosphate [cytosol] + Pyruvate [cytosol]
   Genes: SA21189_RS06230 and SA21189_RS06230 and SA21189_RS06230 and unknown gene and SA21189_RS07615

115. L-methionyl-L-alanine transport via ABC system (METALAabc)
   ATP [cytosol] + H2O [cytosol] + L-methionyl-L-alanine [extracellular space] -> ADP [cytosol] + H+ [cytosol] + L-methionyl-L-alanine [cytosol] + phosphate [cytosol]
   Genes: (SA21189_RS06745 or SA21189_RS06765) or (SA21189_RS06735 or SA21189_RS06775) or (SA21189_RS06770 or SA21189_RS06750) or SA21189_RS13470 or (SA21189_RS06760 or SA21189_RS04985 or SA21189_RS06755)

116. D-methionine transport via ABC system (METDabc)
   ATP [cytosol] + H2O [cytosol] + D-Methionine [extracellular space] -> ADP [cytosol] + H+ [cytosol] + D-Methionine [cytosol] + phosphate [cytosol]
   Genes: (SA21189_RS13970 or SA21189_RS0103070) and unknown gene and (SA21189_RS07895 or SA21189_RS13975)

117. L-methionine S-oxide transport via ABC system (METSOX1abc)
   ATP [cytosol] + H2O [cytosol] + L-Methionine Sulfoxide [extracellular space] -> ADP [cytosol] + H+ [cytosol] + L-Methionine Sulfoxide [cytosol] + phosphate [cytosol]
   Genes: (SA21189_RS13970 or SA21189_RS0103070) and (SA21189_RS07895 or SA21189_RS13975) and unknown gene

118. L-methionine R-oxide transport via ABC system (METSOX2abc)
   ATP [cytosol] + H2O [cytosol] + L-methionine-R-sulfoxide [extracellular space] -> ADP [cytosol] + H+ [cytosol] + L-methionine-R-sulfoxide [cytosol] + phosphate [cytosol]
   Genes: unknown gene and (SA21189_RS13975 or SA21189_RS07895) and (SA21189_RS0103070 or SA21189_RS13970)

119. L-methionine transport via ABC system (METabc)
   ATP [cytosol] + H2O [cytosol] + L-methionine [extracellular space] -> ADP [cytosol] + H+ [cytosol] + L-methionine [cytosol] + phosphate [cytosol]
   Genes: 904725.3.1987_25.peg or 904725.3.1989_23.peg or 904725.3.372_26.peg or 904725.3.373_27.peg or 904725.3.374_28.peg or 904725.3.480_23.peg or 904725.3.752_25.peg or 904725.3.754_23.peg

120. L-methionine reversible transport via proton symport (METt2r)
   H+ [extracellular space] + L-methionine [extracellular space] <-> H+ [cytosol] + L-methionine [cytosol]
   Genes: 904725.3.1552.peg

121. Menaquinone Secretion/ Uptake (Menaquinone 8) (MK8t)
   Menaquinone 8 [cytosol] <-> Menaquinone 8 [extracellular space]

122. mannitol transport via PEP:Pyr PTS (MNLpts)
   D-Mannitol [extracellular space] + Phosphoenolpyruvate [cytosol] -> D-Mannitol 1-phosphate [cytosol] + Pyruvate [cytosol]
   Genes: SA21189_RS16685 and SA21189_RS16695 and SA21189_RS16685 and unknown gene and SA21189_RS07615

123. manganese transport via ABC system (MNabc), EC 3.6.3.35
   ATP [cytosol] + H2O [cytosol] + Mn2+ [extracellular space] -> ADP [cytosol] + H+ [cytosol] + Mn2+ [cytosol] + phosphate [cytosol]
   Genes: SA21189_RS08210 and SA21189_RS08205 and unknown gene and SA21189_RS08215

124. manganese transport in via proton symport (MNt2)
   H+ [extracellular space] + Mn2+ [extracellular space] -> H+ [cytosol] + Mn2+ [cytosol]
   Genes: SA21189_RS07510

125. Menaquinone 7 secretion (MQN7te)
   Menaquinone 7 [cytosol] -> Menaquinone 7 [extracellular space]

126. Nicotinic acid transport by proton symport reversible (NACt2r)
   H+ [cytosol] + Nicotinate [cytosol] <-> H+ [extracellular space] + Nicotinate [extracellular space]

127. sodium transport out via proton antiport (NAt3)
   H+ [extracellular space] + Sodium [cytosol] -> H+ [cytosol] + Sodium [extracellular space]
   Genes: (SA21189_RS06665 or SA21189_RS08220 or SA21189_RS13335) or (SA21189_RS04255 and (SA21189_RS13335 or SA21189_RS08220 or SA21189_RS06665))

128. Nicotinamide transport by proton symport reversible (NCAMt2r)
   H+ [cytosol] + Nicotinamide [cytosol] <-> H+ [extracellular space] + Nicotinamide [extracellular space]

129. Transport of Ammonium ion (NH4tb), EC 3.2.1.18
   Ammonium [extracellular space] <-> Ammonium [cytosol]

130. nickel transport via ABC system (NIabc), EC 3.6.3.24
   ATP [cytosol] + H2O [cytosol] + nickel [extracellular space] -> ADP [cytosol] + H+ [cytosol] + nickel [cytosol] + phosphate [cytosol]
   Genes: SA21189_RS05960

131. nitrate transport in via proton symport (NO3t2)
   H+ [extracellular space] + Nitrate [extracellular space] -> H+ [cytosol] + Nitrate [cytosol]
   Genes: SA21189_RS13090

132. nitrate transport in via nitrite antiport (NO3t7)
   Nitrite [cytosol] + Nitrate [extracellular space] -> Nitrite [extracellular space] + Nitrate [cytosol]
   Genes: 904725.3.1807_9.peg

133. O2 transport in via diffusion (O2t5i)
   O2 [extracellular space] -> O2 [cytosol]

134. Lead (Pb+2) ABC transporter (PBt)
   ATP [cytosol] + H2O [cytosol] + Lead [cytosol] -> ADP [cytosol] + H+ [cytosol] + Lead [extracellular space] + phosphate [cytosol]
   Genes: SA21189_RS09380

135. pimelate transport via diffusion, reversible (PIMEtr)
   Pimelate [extracellular space] <-> Pimelate [cytosol]

136. phosphate transport via ABC system (PIabc), EC 3.6.3.27
   ATP [cytosol] + H2O [cytosol] + phosphate [extracellular space] -> ADP [cytosol] + H+ [cytosol] + 2 phosphate [cytosol]
   Genes: unknown gene and SA21189_RS09965 and SA21189_RS09955 and SA21189_RS09960

137. PIt6b irreversible (PIt6bi)
   H+ [extracellular space] + phosphate [extracellular space] -> H+ [cytosol] + phosphate [cytosol]
   Genes: SA21189_RS08055

138. PIt7ir
   3 Sodium [extracellular space] + phosphate [extracellular space] -> 3 Sodium [cytosol] + phosphate [cytosol]
   Genes: SA21189_RS05610

139. Pantothenate sodium symporter (PNTOt4)
   Sodium [extracellular space] + (R)-Pantothenate [extracellular space] -> Sodium [cytosol] + (R)-Pantothenate [cytosol]
   Genes: 904725.3.1212_1.peg

140. Diphosphate export via proton symport (PPIt2e)
   H+ [cytosol] + Diphosphate [cytosol] -> H+ [extracellular space] + Diphosphate [extracellular space]
   Genes: SA21189_RS08055

141. Transport of Proline via Pat4 (PROPAT4te)
   L-proline [extracellular space] <-> L-proline [cytosol]
   Genes: SA21189_RS08535

142. L proline transport in via proton symport (PROt2)
   H+ [extracellular space] + L-proline [extracellular space] -> H+ [cytosol] + L-proline [cytosol]
   Genes: SA21189_RS08535

143. Na+/Proline-L Symporter (PROt4)
   Sodium [extracellular space] + L-proline [extracellular space] -> Sodium [cytosol] + L-proline [cytosol]
   Genes: SA21189_RS10170

144. Putrescine-ABC transport (PTRCabc), EC 3.6.3.31
   ATP [cytosol] + H2O [cytosol] + Putrescine [extracellular space] -> ADP [cytosol] + H+ [cytosol] + phosphate [cytosol] + Putrescine [cytosol]
   Genes: SA21189_RS07540 and SA21189_RS07525 and unknown gene and SA21189_RS07535 and unknown gene and SA21189_RS07530 and unknown gene

145. riboflavin transport in via proton symport reversible (RIBFLVt2r)
   H+ [extracellular space] + Riboflavin [extracellular space] <-> H+ [cytosol] + Riboflavin [cytosol]
   Genes: SA21189_RS17240

146. salicin transport via PEP:Pyr PTS (SALCpts)
   Phosphoenolpyruvate [cytosol] + Salicin [extracellular space] -> Pyruvate [cytosol] + Salicin 6-phosphate [cytosol]
   Genes: unknown gene and SA21189_RS07615 and unknown genes

147. D sorbitol transport via PEPPyr PTS (SBTpts)
   Phosphoenolpyruvate [cytosol] + D-glucitol [extracellular space] -> Pyruvate [cytosol] + D-Sorbitol 6-phosphate [cytosol]
   Genes: unknown genes and SA21189_RS07615 and unknown genes

148. L-serine reversible transport via proton symport (SERt2r)
   H+ [extracellular space] + L-serine [extracellular space] <-> H+ [cytosol] + L-serine [cytosol]
   Genes: SA21189_RS11740 or SA21189_RS13330

149. Siroheme transport via ABC system (SHEMEabc)
   ATP [cytosol] + H2O [cytosol] + Siroheme [extracellular space] -> ADP [cytosol] + H+ [cytosol] + phosphate [cytosol] + Siroheme [cytosol]

150. sulfate transport in via proton symport (SO4t2)
   H+ [extracellular space] + sulfate [extracellular space] <-> H+ [cytosol] + sulfate [cytosol]

151. spermidine transport via ABC system (SPMDabc), EC 3.6.3.31
   ATP [cytosol] + H2O [cytosol] + Spermidine [extracellular space] -> ADP [cytosol] + H+ [cytosol] + phosphate [cytosol] + Spermidine [cytosol]
   Genes: SA21189_RS07530 and unknown genes and SA21189_RS07540 and unknown gene and SA21189_RS07525 and SA21189_RS07535

152. succinate transport via proton symport (SUCCt2r)
   H+ [extracellular space] + Succinate [extracellular space] <-> H+ [cytosol] + Succinate [cytosol]

153. sucrose transport via PEP:Pyr PTS (SUCpts), EC 2.7.1.69
   Phosphoenolpyruvate [cytosol] + Sucrose [extracellular space] -> Pyruvate [cytosol] + Sucrose 6-phosphate [cytosol]
   Genes: unknown gene and SA21189_RS07615 and SA21189_RS13045 and SA21189_RS13045

154. Thymidine Transport in via Proton Symport Reversible (THMDt2r)
   H+ [extracellular space] + Thymidine [extracellular space] <-> H+ [cytosol] + Thymidine [cytosol]
   Genes: SA21189_RS07010

155. Thymidine Transport in via Sodium Symport (THMDt4)
   Sodium [extracellular space] + Thymidine [extracellular space] -> Sodium [cytosol] + Thymidine [cytosol]
   Genes: SA21189_RS16000

156. thiamine transport via ABC system (THMabc)
   ATP [cytosol] + H2O [cytosol] + Thiamin [extracellular space] -> ADP [cytosol] + H+ [cytosol] + phosphate [cytosol] + Thiamin [cytosol]

157. Thiamine Transprot (Passive - Red Blood Cell) (THMtrbc)
   Thiamin [extracellular space] <-> Thiamin [cytosol]

158. Trimethylamine N-oxide transport via proton symport, reversible (TMAOt2r)
   H+ [extracellular space] + Trimethylamine N-oxide [extracellular space] <-> H+ [cytosol] + Trimethylamine N-oxide [cytosol]

159. Trimethylamine transport via proton symport, reversible (TMAt2r)
   H+ [extracellular space] + trimethylamine [extracellular space] <-> H+ [cytosol] + trimethylamine [cytosol]

160. trehalose transport via PEP:Pyr PTS (TREpts), EC 2.7.1.69
   Phosphoenolpyruvate [cytosol] + Trehalose [extracellular space] -> Pyruvate [cytosol] + alpha,alpha-Trehalose 6-phosphate [cytosol]
   Genes: SA21189_RS07615 and unknown gene and SA21189_RS14730 and SA21189_RS14730

161. uracil transport in via proton symport (URAt2)
   H+ [extracellular space] + uracil [extracellular space] -> H+ [cytosol] + uracil [cytosol]
   Genes: SA21189_RS15265

162. Urea Transport via Facilitate Diffusion (UREAt)
   Urea [extracellular space] <-> Urea [cytosol]
   Genes: SA21189_RS04320

163. Uridine Transport in via Proton Symport Reversible (URIt2r)
   H+ [extracellular space] + Uridine [extracellular space] <-> H+ [cytosol] + Uridine [cytosol]
   Genes: SA21189_RS07010

164. Uridine Transport in via Sodium Symport (URIt4)
   Sodium [extracellular space] + Uridine [extracellular space] -> Sodium [cytosol] + Uridine [cytosol]
   Genes: SA21189_RS16000

165. L-valine reversible transport via proton symport (VALt2r)
   H+ [extracellular space] + L-valine [extracellular space] <-> H+ [cytosol] + L-valine [cytosol]
   Genes: SA21189_RS07710 or SA21189_RS05200 or SA21189_RS16035

166. L-Valine Transport in via Sodium Symport (VALt4)
   Sodium [extracellular space] + L-valine [extracellular space] -> Sodium [cytosol] + L-valine [cytosol]
   Genes: 904725.3.206_27.peg or 904725.3.2399_27.peg

167. xanthine transport in via proton symport (XANt2)
   H+ [extracellular space] + Xanthine [extracellular space] -> H+ [cytosol] + Xanthine [cytosol]
   Genes: 904725.3.2317.peg

168. zinc transport via ABC system (ZNabc), EC 3.6.3.5
   ATP [cytosol] + H2O [cytosol] + Zinc [extracellular space] -> ADP [cytosol] + H+ [cytosol] + phosphate [cytosol] + Zinc [cytosol]
   Genes: unknown gene and SA21189_RS11110 and SA21189_RS11115

169. Major Facilitator (Mfs) Tcdb:2.A.18.6.3 (r1144)
   L-glutamate [extracellular space] + Sodium [extracellular space] -> L-glutamate [cytosol] + Sodium [cytosol]
   Genes: SA21189_RS14165

170. Free Diffusion (r1421)
   formaldehyde [extracellular space] <-> formaldehyde [cytosol]

171. Major Facilitator(MFS) TCDB:2.A.1.14.6 (r2137)
   Chloride [extracellular space] <-> Chloride [cytosol]

172. 7-Aminoclonazepam transport, reversible, hypothetical reaction (t7ACZP)
   7-Aminoclonazepam [extracellular space] <-> 7-Aminoclonazepam [cytosol]

173. 7-Amino Nitrozepam transport, reversible, hypothetical reaction (tANZP)
   7-Amino Nitrozepam [extracellular space] <-> 7-Amino Nitrozepam [cytosol]

174. Chloramphenicol transport, reversible, hypothetical reaction (tCAP)
   Chloramphenicol [extracellular space] <-> Chloramphenicol [cytosol]

175. Clonazepam transport, reversible, hypothetical reaction (tCZP)
   Clonazepam [extracellular space] <-> Clonazepam [cytosol]

176. Nitrosochloramphenicol transport, reversible, hypothetical reaction (tNCAP)
   Nitrosochloramphenicol [extracellular space] <-> Nitrosochloramphenicol [cytosol]

177. Nitrazepam transport, reversible, hypothetical reaction (tNZP)
   Nitrazepam, Benzalin, Neozepam [extracellular space] <-> Nitrazepam, Benzalin, Neozepam [cytosol]

178. Adenosylcobalamin transport via ABC system (ADOCBLabc)
   Adenosylcobalamin [extracellular space] + ATP [cytosol] + H2O [cytosol] -> Adenosylcobalamin [cytosol] + ADP [cytosol] + H+ [cytosol] + phosphate [cytosol]
   Genes: 904725.3.432_55.peg or 904725.3.840_55.peg

179. Release of B12 by SIMPle Diffusion (CBLTDe)
   Adenosylcobalamin [cytosol] -> Adenosylcobalamin [extracellular space]

180. Cob(1)alamin transport via ABC system (CBL1abc), EC 3.6.3.33
   ATP [cytosol] + Cob(I)alamin [extracellular space] + H2O [cytosol] -> ADP [cytosol] + Cob(I)alamin [cytosol] + H+ [cytosol] + phosphate [cytosol]

181. Cobalamin secretion (CBl1te)
   Cob(I)alamin [cytosol] -> Cob(I)alamin [extracellular space]

182. Copper transport via ABC system (Cuabc), EC 3.6.3.4
   ATP [cytosol] + Cu2+ [extracellular space] + H2O [cytosol] -> ADP [cytosol] + Cu2+ [cytosol] + H+ [cytosol] + phosphate [cytosol]
   Genes: SA21189_RS09380

183. Copper export via ATPase (Cut1), EC 3.6.3, 3.6.3.4
   ATP [cytosol] + Cu2+ [cytosol] + H2O [cytosol] -> ADP [cytosol] + Cu2+ [extracellular space] + H+ [cytosol] + phosphate [cytosol]
   Genes: SA21189_RS09380

184. H+/K+ Gastric/Non-Gastric P-ATPase And ABC ATPase (HKt), EC 3.6.3.10, 3.6.3.12
   ATP [cytosol] + H2O [cytosol] + potassium [extracellular space] -> ADP [cytosol] + H+ [extracellular space] + potassium [cytosol] + phosphate [cytosol]
   Genes: SA21189_RS16310 or SA21189_RS16315 or SA21189_RS16305

185. potassium transport via uniport reversible (facilitated diffusion) (Kt1r)
   potassium [extracellular space] <-> potassium [cytosol]

186. potassium proton antiporter irreversible (Kt3)
   H+ [extracellular space] + potassium [cytosol] -> H+ [cytosol] + potassium [extracellular space]
   Genes: SA21189_RS07595

187. ammonium transport out via K+ antiport (NH4t4)
   potassium [cytosol] + Ammonium [extracellular space] -> potassium [extracellular space] + Ammonium [cytosol]
   Genes: SA21189_RS14960

188. magnesium transport via ABC system (MG2abc), EC 3.6.3.2
   ATP [cytosol] + H2O [cytosol] + magnesium [extracellular space] -> ADP [cytosol] + H+ [cytosol] + magnesium [cytosol] + phosphate [cytosol]

189. magnesium transport in/out via permease (no H+) (MGt5)
   magnesium [cytosol] <-> magnesium [extracellular space]
   Genes: SA21189_RS14175 or SA21189_RS13040

190. D-ribose transport out via ABC system (RIBABCte)
   ATP [cytosol] + H2O [cytosol] + D-ribose [cytosol] -> ADP [cytosol] + H+ [cytosol] + phosphate [cytosol] + D-ribose [extracellular space]
   Genes: unknown genes and SA21189_RS04830

191. D-ribose transport via ABC system (RIBabc), EC 3.6.3.17
   ATP [cytosol] + H2O [cytosol] + D-ribose [extracellular space] -> ADP [cytosol] + H+ [cytosol] + phosphate [cytosol] + D-ribose [cytosol]
   Genes: unknown genes and SA21189_RS04830) or SA21189_RS04825